Benzoate degradation in Bradyrhizobium icense
Subsystem of KBase model GCF_001693385.1, a genome-scale metabolic model of Bradyrhizobium icense. It holds 7 reactions and 17 genes.
The model file names no subsystems; reactions are grouped by the subsystem or pathway that their identifiers have in BiGG, VMH, KEGG or MetaCyc, so a group may be only a fragment of its pathway.

- NADP + (S)-3-Hydroxybutyryl-CoA ⇌ NADPH + H+ + Acetoacetyl-CoA in the cytosol. (S)-3-Hydroxybutanoyl-CoA:NADP+ oxidoreductase (EC 1.1.1.157), encoded by LMTR13_RS05340 and LMTR13_RS34665 and LMTR13_RS14685.
- O2 + Catechol → 2 H+ + cis,cis-Muconate in the cytosol. Catechol:oxygen 1,2-oxidoreductase(decyclizing) (EC 1.13.11.1), encoded by LMTR13_RS29185.
- O2 + Protocatechuate → 2 H+ + 3-Carboxy-cis,cis-muconate in the cytosol. Protocatechuate:oxygen 3,4-oxidoreductase (decyclizing) (EC 1.13.11.3), encoded by LMTR13_RS01390 or LMTR13_RS01385.
- 4-Carboxymuconolactone ⇌ H+ + 3-Carboxy-cis,cis-muconate in the cytosol. 2-Carboxy-2,5-dihydro-5-oxofuran-2-acetate lyase (decyclizing) (EC 5.5.1.2), encoded by LMTR13_RS15710 and LMTR13_RS19625.
- H+ + 4-Carboxymuconolactone → CO2 + 3-oxoadipate-enol-lactone in the cytosol. 4-Carboxymuconolactone carboxy-lyase (EC 4.1.1.44), encoded by LMTR13_RS22610 and LMTR13_RS09495 and LMTR13_RS09450 and LMTR13_RS34625.
- H2O + 3-oxoadipate-enol-lactone → H+ + 3-Oxoadipate in the cytosol. 4-Carboxymethylbut-3-en-4-olide enol-lactonohydrolase (EC 3.1.1.24), encoded by LMTR13_RS14365 and LMTR13_RS15700.
- 2-Hydroxymuconate → 4-Oxalocrotonate in the cytosol. 4-oxalocrotonate tautomerase (EC 5.3.2.-, 5.3.2.6), encoded by LMTR13_RS08305 and LMTR13_RS05180 and LMTR13_RS33080.